Path2Models BMID000000140708: Streptomycin biosynthesis
Organism: Brachybacterium faecium (strain ATCC 43885 / DSM 4810 / NCIB 9860)
19 reactions and 15 genes.
The model assigns no subsystems; reactions are grouped by the KEGG pathway of their KEGG reaction, so a group may be only a fragment of its pathway. Arrows are two-way because the pipeline did not curate directions.

reaction | equation | compartment | EC | gene rule | PMID
MNXR2720_i: ATP:D-glucose 6-phosphotransferase | H(+) + beta-D-glucose 6-phosphate(2-) + ADP <-> ATP + D-glucopyranose | intracellular | 2.7.1.1, 2.7.1.2 | Bfae_08320 or Bfae_14240 | -
MNXR19172_i: dTDP-6-deoxy-L-talose:NADP+ 4-oxidoreductase | H(+) + dTDP-4-dehydro-6-deoxy-L-mannose(2-) + NADPH <-> NADP(+) + dTDP-6-deoxy-beta-L-mannose | intracellular | 1.1.1.133, 1.1.1.134 | Bfae_02740 or MetaCyc_GH3P_271_MONOMER | -
MNXR16166_i: R05516 | dTDP-6-deoxy-beta-L-mannose <-> dTDP-L-dihydrostreptose(2-) | intracellular | - | - | -
MNXR57014_i: dTDP-L-dihydrostreptose:streptidine-6-phosphate dihydrostreptosyltransferase | H(+) + dTDP + O-(1->4)-alpha-L-dihydrostreptosylstreptidine 6-phosphate zwitterion <-> streptidine 6-phosphate + dTDP-L-dihydrostreptose(2-) | intracellular | 2.4.2.27 | - | -
MNXR16189_i: R05547 | 1D-3-amino-1-guanidino-1,3-dideoxy-scyllo-inositol 6-phosphate + L-argininium(1+) <-> L-ornithinium(1+) + streptidine 6-phosphate | intracellular | - | - | -
MNXR7733_i: L-Arginine:1-amino-1-deoxy-scyllo-inositol-4-phosphate amindinotransferase | L-ornithinium(1+) + 1-guanidino-1-deoxy-scyllo-inositol 4-phosphate(1-) <-> 1-ammonio-1-deoxy-scyllo-inositol 4-phosphate(1-) + L-argininium(1+) | intracellular | 2.1.4.2 | - | -
MNXR8045_i: ATP:1-amino-1-deoxy-scyllo-inositol 4-phosphotransferase | H(+) + 1-ammonio-1-deoxy-scyllo-inositol 4-phosphate(1-) + ADP <-> 1-ammonio-1-deoxy-scyllo-inositol + ATP | intracellular | 2.7.1.65 | - | -
MNXR20325_i: dTDP-4-dehydro-6-deoxy-D-glucose 3,5-epimerase | dTDP-4-dehydro-6-deoxy-L-mannose(2-) <-> dTDP-4-dehydro-6-deoxy-alpha-D-glucose | intracellular | 5.1.3.13 | Bfae_02740 or MetaCyc_GH3P_271_MONOMER | -
MNXR5009_i: dTDPglucose 4,6-hydro-lyase | H2O + dTDP-4-dehydro-6-deoxy-alpha-D-glucose <-> dTDP-alpha-D-glucose | intracellular | 4.2.1.46 | Bfae_02730 or MetaCyc_GH3P_270_MONOMER | -
MNXR31449_i: dTTP:alpha-D-glucose-1-phosphate thymidylyltransferase | H(+) + diphosphate(3-) + dTDP-alpha-D-glucose <-> H(+) + dTTP(3-) + alpha-D-glucose 1-phosphate(2-) | intracellular | 2.7.7.24, 2.7.7.33 | Bfae_02720 or Bfae_28250 or MetaCyc_GH3P_2819_MONOMER or MetaCyc_GH3P_269_MONOMER | -
MNXR53829_i: alpha-D-Glucose 1-phosphate 1,6-phosphomutase | beta-D-glucose 6-phosphate(2-) <-> alpha-D-glucose 1-phosphate(2-) | intracellular | 5.4.2.2, 5.4.2.5 | Bfae_07370 | -
MNXR14996_i: ATP:streptomycin 6-phosphotransferase | H(+) + streptomycin 6-phosphate(1+) + ADP <-> streptomycin(3+) + ATP | intracellular | 2.7.1.72 | MetaCyc_GH3P_2467_MONOMER or MetaCyc_GH3P_3031_MONOMER | -
MNXR14997_i: Streptomycin-6-phosphate phosphohydrolase | H2O + streptomycin 6-phosphate(1+) <-> streptomycin(3+) + phosphate | intracellular | 3.1.3.39 | - | -
MNXR18443_i: ATP:1D-1-guanidino-3-amino-1,3-dideoxy-scyllo-inositol 6-phosphotransferase | H(+) + 1D-3-amino-1-guanidino-1,3-dideoxy-scyllo-inositol 6-phosphate + ADP <-> ATP + 1D-3-ammmonio-1-guanidiniumyl-1,3-dideoxy-scyllo-inositol(2+) | intracellular | 2.7.1.- | - | -
MNXR8239_i: 1D-1-Guanidino-3-amino-1,3-dideoxy-scyllo-inositol:pyruvate aminotransferase | pyruvate + 1D-3-ammmonio-1-guanidiniumyl-1,3-dideoxy-scyllo-inositol(2+) <-> L-alanine zwitterion + 1D-1-guanidiniumyl-1-deoxy-3-dehydro-scyllo-inositol(1+) | intracellular | 2.6.1.56 | - | -
MNXR18442_i: R08843 | 2 H(+) + 1D-1-guanidiniumyl-1-deoxy-3-dehydro-scyllo-inositol(1+) <-> 1-guanidiniumyl-1-deoxy-scyllo-inositol(1+) | intracellular | - | - | -
MNXR6294_i: 1-Guanidino-1-deoxy-scyllo-inositol-4-phosphate 4-phosphohydrolase | H2O + 1-guanidino-1-deoxy-scyllo-inositol 4-phosphate(1-) <-> 1-guanidiniumyl-1-deoxy-scyllo-inositol(1+) + phosphate | intracellular | 3.1.3.40 | - | -
MNXR60386_i: 1D-myo-inositol-3-phosphate lyase (isomerizing) | beta-D-glucose 6-phosphate(2-) <-> 1D-myo-inositol 3-phosphate(2-) | intracellular | 5.5.1.4 | - | -
MNXR3546_i: 1D-myo-Inositol 3-phosphate phosphohydrolase | H2O + 1D-myo-inositol 3-phosphate(2-) <-> myo-inositol + phosphate | intracellular | 3.1.3.25 | Bfae_13150 or MetaCyc_GH3P_1311_MONOMER | -